# Lipopolysaccharide biosynthesis - Chlamydia trachomatis G/11074
KEGG pathway ctn00540
Organism: Chlamydia trachomatis G/11074 (Prokaryotes > Bacteria > Chlamydiota > Chlamydia)
The steps and any description are KEGG's general ones. This genome's genes are matched to them by orthology.
Class: Metabolism > Glycan biosynthesis and metabolism

[KDO2-lipid A biosynthesis, Raetz pathway, LpxL-LpxM type (module M00060, partly present)]
1) UDP-N-acetyl-alpha-D-glucosamine => UDP-3-O-(3-hydroxytetradecanoyl)-N-acetylglucosamine. (3R)-3-Hydroxytetradecanoyl-[acyl-carrier protein] + UDP-N-acetyl-alpha-D-glucosamine <=> Acyl-carrier protein + UDP-3-O-(3-hydroxytetradecanoyl)-N-acetylglucosamine (R04567, EC 2.3.1.129). Catalysed by UDP-N-acetylglucosamine acyltransferase: G11074_02790.
2) UDP-3-O-(3-hydroxytetradecanoyl)-N-acetylglucosamine => UDP-3-O-(3-hydroxytetradecanoyl)-D-glucosamine. UDP-3-O-(3-hydroxytetradecanoyl)-N-acetylglucosamine + H2O <=> UDP-3-O-(3-hydroxytetradecanoyl)-D-glucosamine + Acetate (R04587, EC 3.5.1.108). Catalysed by UDP-3-O-[3-hydroxymyristoyl] N-acetylglucosamine deacetylase: lpxC (G11074_02800).
3) UDP-3-O-(3-hydroxytetradecanoyl)-D-glucosamine => UDP-2,3-bis(3-hydroxytetradecanoyl)glucosamine. UDP-3-O-(3-hydroxytetradecanoyl)-D-glucosamine + (3R)-3-Hydroxytetradecanoyl-[acyl-carrier protein] <=> UDP-2,3-bis(3-hydroxytetradecanoyl)glucosamine + Acyl-carrier protein (R04550, EC 2.3.1.191). Catalysed by UDP-3-O-[3-hydroxymyristoyl] glucosamine N-acyltransferase: lpxD (G11074_01250).
4) UDP-2,3-bis(3-hydroxytetradecanoyl)glucosamine => Lipid X. Reaction R04549. No gene is listed for this step.
5) UDP-2,3-bis(3-hydroxytetradecanoyl)glucosamine + Lipid X => Lipid A disaccharide. UDP-2,3-bis(3-hydroxytetradecanoyl)glucosamine + Lipid X <=> UDP + Lipid A disaccharide (R04606, EC 2.4.1.182). Catalysed by lipid-A-disaccharide synthase: lpxB (G11074_02125).
6) Lipid A disaccharide => 2,3,2'3'-Tetrakis(3-hydroxytetradecanoyl)-D-glucosaminyl-1,6-beta-D-glucosamine 1,4'-bisphosphate. ATP + Lipid A disaccharide <=> ADP + 2,3,2'3'-Tetrakis(3-hydroxytetradecanoyl)-D-glucosaminyl-1,6-beta-D-glucosamine 1,4'-bisphosphate (R04657, EC 2.7.1.130). Catalysed by tetraacyldisaccharide 4'-kinase: lpxK (G11074_02080).
7) 2,3,2'3'-Tetrakis(3-hydroxytetradecanoyl)-D-glucosaminyl-1,6-beta-D-glucosamine 1,4'-bisphosphate => 3-Deoxy-D-manno-octulosonyl-lipid IV(A). 2,3,2'3'-Tetrakis(3-hydroxytetradecanoyl)-D-glucosaminyl-1,6-beta-D-glucosamine 1,4'-bisphosphate + CMP-3-deoxy-D-manno-octulosonate <=> 3-Deoxy-D-manno-octulosonyl-lipid IV(A) + CMP (R04658, EC 2.4.99.12). Catalysed by 3-deoxy-D-manno-octulosonic-acid transferase: G11074_01070.
8) 3-Deoxy-D-manno-octulosonyl-lipid IV(A) => KDO2-lipid IVA. 3-Deoxy-D-manno-octulosonyl-lipid IV(A) + CMP-3-deoxy-D-manno-octulosonate <=> KDO2-lipid IVA + CMP (R05074, EC 2.4.99.13). Catalysed by 3-deoxy-D-manno-octulosonic-acid transferase: G11074_01070.
9) KDO2-lipid IVA => Lauroyl-KDO2-lipid IV(A). Dodecanoyl-[acyl-carrier protein] + KDO2-lipid IVA <=> Lauroyl-KDO2-lipid IV(A) + Acyl-carrier protein (R05146, EC 2.3.1.241). Catalysed by Kdo2-lipid IVA lauroyltransferase/acyltransferase: G11074_00055.
10) Lauroyl-KDO2-lipid IV(A) => KDO2-lipid A. Reaction R05075. No gene is listed for this step.

[Further reactions]
* Octadecanoyl-[acyl-carrier protein] + H. pylori KDO2-lipid IVA <=> Stearoyl-KDO2-lipid IVA + Acyl-carrier protein (R12193, EC 2.3.1.-). Catalysed by Kdo2-lipid IVA lauroyltransferase/acyltransferase: G11074_00055.
* 3-Deoxy-D-manno-octulosonyl-lipid IV(A) + CMP-3-deoxy-D-manno-octulosonate <=> Di[3-deoxy-D-manno-octulosonyl]-lipid IV(A) + CMP (R06285, EC 2.4.99.13). Catalysed by 3-deoxy-D-manno-octulosonic-acid transferase: G11074_01070.
